filtered-Reactions.tbl (DriesClose/Validation-PaRMMoSaHN): glutaminyl-tRNAgln biosynthesis via transamidation
Organism: an organism or community that the file does not name
3 reactions and 3 genes.

1. L-Glutamine amidohydrolase (rxn00189_c0), EC 3.5.1.38, 3.5.1.2
   H2O + L-Glutamine => L-Glutamate + NH3  (cytosol)
   Genes: EABAIN_06415 and EABAIN_07905

2. L-Glutamate:tRNA(Glu) ligase (AMP-forming) (rxn06937_c0), EC 6.1.1.17
   ATP + L-Glutamate + tRNA-Glu => PPi + H+ + AMP + L-Glutamyl-tRNA-Glu  (cytosol)
   Genes: EABAIN_11390

3. D-Glutamine amidohydrolase (rxn01153_c0), EC 3.5.1.38, 3.5.1.2
   H2O + D-Glutamine => NH3 + D-Glutamate  (cytosol)
   Genes: EABAIN_06415 and EABAIN_07905

Genes: EABAIN_06415, EABAIN_07905, EABAIN_11390